Path2Models BMID000000141107: Butanoate metabolism
Organism: Lactobacillus johnsonii (strain FI9785)
14 reactions and 11 genes.
The model assigns no subsystems; reactions are grouped by the KEGG pathway of their KEGG reaction, so a group may be only a fragment of its pathway. Arrows are two-way because the pipeline did not curate directions.

1. Succinate-semialdehyde:NAD+ oxidoreductase (MNXR4909_i), EC 1.2.1.16, 1.2.1.24
   2 H(+) + NADH(2-) + succinate(2-) ⇌ 4-oxobutanoate + H2O + NAD(+)  (intracellular)
   Genes: FI9785_1561

2. butanal:NAD+ oxidoreductase (CoA-acylating) (MNXR5687_i), EC 1.2.1.10, 1.2.1.57
   H(+) + NADH(2-) + butanoyl-CoA ⇌ butanal + CoA + NAD(+)  (intracellular)
   Genes: FI9785_1548

3. R03545 (MNXR5472_i), EC 1.1.1.-
   H(+) + butanal + NADPH ⇌ butan-1-ol + NADP(+)  (intracellular)

4. Succinate-semialdehyde:NADP+ oxidoreductase (MNXR4910_i), EC 1.2.1.16, 1.2.1.79
   2 H(+) + succinate(2-) + NADPH ⇌ 4-oxobutanoate + H2O + NADP(+)  (intracellular)
   Genes: FI9785_1561 or MetaCyc_GJ95_1529_MONOMER

5. butanal:NADP+ oxidoreductase (CoA-acylating) (MNXR6304_i), EC 1.2.1.10, 1.2.1.57
   H(+) + butanoyl-CoA + NADPH ⇌ butanal + CoA + NADP(+)  (intracellular)

6. 4-aminobutanoate:2-oxoglutarate aminotransferase (MNXR30569_i), EC 2.6.1.19
   4-oxobutanoate + L-glutamate ⇌ 4-aminobutanoate + 2-oxoglutarate  (intracellular)

7. Succinate:ubiquinone oxidoreductase (MNXR35686_i), EC 1.3.5.1
   succinate(2-) + Ubiquinone ⇌ Ubiquinol + fumarate(2-)  (intracellular)
   Genes: FI9785_1109 or FI9785_114 or FI9785_862

8. Acetyl-CoA:acetyl-CoA C-acetyltransferase (MNXR341_i), EC 2.3.1.16, 2.3.1.9
   CoA + acetoacetyl-CoA(4-) ⇌ 2 acetyl-CoA(4-)  (intracellular)
   Genes: FI9785_1400

9. acetyl-CoA:acetoacetyl-CoA C-acetyltransferase (thioester-hydrolysing, carboxymethyl-forming) (MNXR2982_i), EC 2.3.3.10, 4.1.3.5
   H(+) + CoA + (3S)-3-hydroxy-3-methylglutaryl-CoA(5-) ⇌ acetoacetyl-CoA(4-) + H2O + acetyl-CoA(4-)  (intracellular)
   Genes: FI9785_1398

10. (S)-3-hydroxy-3-methylglutaryl-CoA acetoacetate-lyase (acetyl-CoA-forming) (MNXR2984_i), EC 4.1.3.4
   acetoacetate + acetyl-CoA(4-) ⇌ (3S)-3-hydroxy-3-methylglutaryl-CoA(5-)  (intracellular)

11. Acetyl-CoA:formate C-acetyltransferase (MNXR4175_i), EC 1.97.1.4, 2.3.1.54
   CoA + pyruvate ⇌ acetyl-CoA(4-) + formate  (intracellular)

12. pyruvate:ferredoxin 2-oxidoreductase (CoA-acetylating) (MNXR56605_i), EC 1.2.7.-, 1.2.7.1
   H(+) + CO(2) + reduced ferredoxin + acetyl-CoA(4-) ⇌ CoA + oxidized ferredoxin + pyruvate  (intracellular)

13. pyruvate:pyruvate acetaldehydetransferase (decarboxylating) (MNXR392_i), EC 2.2.1.6, 4.1.3.18
   H(+) + 2 pyruvate ⇌ CO(2) + 2-acetyllactate  (intracellular)
   Genes: FI9785_1083 or MetaCyc_GJ95_1018_MONOMER

14. 2-Acetolactate carboxy-lyase (MNXR391_i), EC 4.1.1.5
   H(+) + 2-acetyllactate ⇌ CO(2) + (R)-acetoin  (intracellular)
   Genes: FI9785_1082